EMBL GEMs Prevotella histicola JCM 15637 DNF00424: Exchange and demand reactions
Organism: Prevotella histicola JCM 15637 DNF00424
135 reactions.

Boundary reactions, extracellular space, both ways: D-Glucose; H2O; 2',3'-Cyclic AMP; 2',3'-Cyclic CMP; 2',3'-Cyclic GMP; 2',3'-Cyclic UMP; H+; L-Leucine; 3'-AMP; 3'-cmp; 3'-GMP; 3-Hydroxypropanoate; L-alanine-D-glutamate-meso-2,6-diaminoheptanedioate; 3'-UMP; 4-Hydroxy-benzyl alcohol; L-Alanine; Chloride; Dextrin; Starch; Acetaldehyde; N-Acetyl-D-glucosamine; Acetate; Phosphate; Adenosine; Inosine; Ammonium; Adenine; L-Malate; D-Alanyl-D-alanine; L-Asparagine; L-Cysteine; D-Alanine; L-Glutamine; Glycine; Cys-Gly; N-Acetyl-D-glucosamine(anhydrous)N-Acetylmuramic acid; D Arabinose; Fe3+; L-Aspartate; Potassium; Methanol; Butyrate (n-C4:0); Benzoate; Calcium; Magnesium; Mn2+; Co2+; Zinc; Succinate; Formate; Cold adapted KDO(2)-lipid (A); Oxalate; CO2; Coenzyme A; P-Cresol; Cu2+; O2; L-Cystathionine; L-Glutamate; Cytidine; Deoxyadenosine; Deoxyinosine; DAMP; DCMP; Deoxycytidine; DGMP; Deoxyguanosine; DIMP; D-Serine; DUMP; Deoxyuridine; Phosphoethanolamine KDO(2)-lipid (A); Ethanol; H2; Fe2+; Enterochelin; Fe-enterobactin; L-Fucose; Fumarate; D-Galactose; Galactitol; Reduced glutathione; D-Glucuronate; D-Glyceraldehyde; Glycolate; Glycogen; Glycerol; Guanosine; Oxidized glutathione; Hydrogen peroxide; Guanine; Hydrogen sulfide; Protoheme; L-Histidine; 4-Hydroxyphenylacetate; Hypoxanthine; Isobutyrate; Indole; Myo-Inositol; KDO(2)-lipid IV(A); Laminaribiose; Laminarin (n=30 repeat units, beta -1,3 glc); D-Mannose 1-phosphate; Undecaprenyl diphosphate; NMN; Nitrite; Nitrate; Uridine; Undecaprenyl diphosphate galactose-rhamnose-mannose-abequose-acetyl; Phthiocerol dimycocerosate A (Mtb); (R)-Pantothenate; Propionate (n-C3:0); L-Prolinylglycine; Pyridoxamine; Pyridoxine; Pyruvate; UDPglucose; Sulfate; Spermidine; UDPgalactose; Urea; Salmochelin-S4-Fe-III; Salmochelin-S4; D-tartrate; Thiamin; Thymidine; Toluene; Trehalose; Undecaprenyl phosphate; Uracil; Xanthine; Xanthosine 5'-phosphate; Xanthosine.
Boundary reactions, cytosol, leaves the system: 5'-deoxyribose; 4-hydroxy-5-methyl-3(2H)-furanone.